One subsystem of Sporosarcina_sp_MAG_01_testmultiplegenomes (TheMEMOLab/SalmonMicrobialGenomeAtlas_SMGA), a genome-scale metabolic model of an organism or community that the file does not name: 115 reactions and 19 genes.

reaction | equation | compartment | EC | gene rule | PMID
1-tetradecanoyl-sn-glycerol 3-phosphate O-acyltransferase (n-C14:0) | 1-tetradecanoyl-sn-glycerol 3-phosphate + Myristoyl-ACP (n-C14:0ACP) -> acyl carrier protein + 1,2-ditetradecanoyl-sn-glycerol 3-phosphate | cytosol | 2.3.1.51 | Sporosarcina_sp._MAG_01__testmultiplegenomes.RAST.CDS.1776 | -
hexadecanoyl-ACP[acyl-carrier-protein] transferase | CoA + Palmitoyl-ACP (n-C16:0ACP) <-> acyl carrier protein + Palmitoyl-CoA (n-C16:0CoA) | cytosol | - | Sporosarcina_sp._MAG_01__testmultiplegenomes.RAST.CDS.22 or Sporosarcina_sp._MAG_01__testmultiplegenomes.RAST.CDS.1009 | -
stearyl-ACP[acyl-carrier-protein] transferase | CoA + Octadecanoyl-ACP (n-C18:0ACP) <-> acyl carrier protein + Stearoyl-CoA (n-C18:0CoA) | cytosol | - | Sporosarcina_sp._MAG_01__testmultiplegenomes.RAST.CDS.1009 or Sporosarcina_sp._MAG_01__testmultiplegenomes.RAST.CDS.22 | -
tetradecanoyl-ACP[acyl-carrier-protein] transferase | CoA + Myristoyl-ACP (n-C14:0ACP) <-> acyl carrier protein + Tetradecanoyl-CoA (n-C14:0CoA) | cytosol | - | Sporosarcina_sp._MAG_01__testmultiplegenomes.RAST.CDS.1009 or Sporosarcina_sp._MAG_01__testmultiplegenomes.RAST.CDS.22 | -
CDP-diacylglycerol synthetase (n-C14:0) | CTP + H+ + 1,2-ditetradecanoyl-sn-glycerol 3-phosphate -> CDP-1,2-ditetradecanoylglycerol + Diphosphate | cytosol | 2.7.7.41 | Sporosarcina_sp._MAG_01__testmultiplegenomes.RAST.CDS.1349 | -
Phosphatidylglycerol synthase (n-C14:0) | CDP-1,2-ditetradecanoylglycerol + Glycerol 3-phosphate -> CMP + H+ + Phosphatidylglycerophosphate (ditetradecanoyl, n-C14:0) | cytosol | - | Sporosarcina_sp._MAG_01__testmultiplegenomes.RAST.CDS.2273 | -
Phosphatidylserine syntase (n-C14:0) | CDP-1,2-ditetradecanoylglycerol + L-serine -> CMP + H+ + phosphatidylserine (ditetradecanoyl, n-C14:0) | cytosol | - | Sporosarcina_sp._MAG_01__testmultiplegenomes.RAST.CDS.475 | -
Phosphatidylserine decarboxylase (n-C14:0) | H+ + phosphatidylserine (ditetradecanoyl, n-C14:0) -> CO2 + phosphatidylethanolamine (ditetradecanoyl, n-C14:0) | cytosol | - | Sporosarcina_sp._MAG_01__testmultiplegenomes.RAST.CDS.473 | -
1-octadec-7-enoyl-sn-glycerol 3-phosphate O-acyltransferase (n-C18:1) | 1-octadec-11-enoyl-sn-glycerol 3-phosphate + cis-octadec-11-enoyl-[acyl-carrier protein] (n-C18:1) -> acyl carrier protein + 1,2-dioctadec-11-enoyl-sn-glycerol 3-phosphate | cytosol | 2.3.1.51 | Sporosarcina_sp._MAG_01__testmultiplegenomes.RAST.CDS.1776 | -
CDP-diacylglycerol synthetase (n-C18:1) | CTP + H+ + 1,2-dioctadec-11-enoyl-sn-glycerol 3-phosphate -> CDP-1,2-dioctadec-11-enoylglycerol + Diphosphate | cytosol | 2.7.7.41 | Sporosarcina_sp._MAG_01__testmultiplegenomes.RAST.CDS.1349 | -
Phosphatidylglycerol synthase (n-C18:1) | CDP-1,2-dioctadec-11-enoylglycerol + Glycerol 3-phosphate -> CMP + H+ + Phosphatidylglycerophosphate (dioctadec-11-enoyl, n-C18:1) | cytosol | 2.7.8.5 | Sporosarcina_sp._MAG_01__testmultiplegenomes.RAST.CDS.2273 | -
Phosphatidylserine syntase (n-C18:1) | CDP-1,2-dioctadec-11-enoylglycerol + L-serine -> CMP + H+ + phosphatidylserine (dioctadec-11-enoyl, n-C18:1) | cytosol | 2.7.8.8 | Sporosarcina_sp._MAG_01__testmultiplegenomes.RAST.CDS.475 | -
Phosphatidylserine decarboxylase (n-C18:1) | H+ + phosphatidylserine (dioctadec-11-enoyl, n-C18:1) -> CO2 + phosphatidylethanolamine (dioctadec-11-enoyl, n-C18:1) | cytosol | 4.1.1.65 | Sporosarcina_sp._MAG_01__testmultiplegenomes.RAST.CDS.473 | -
diacylglycerol kinase (n-C18:0) | 1,2-Diacyl-sn-glycerol (dioctadecanoyl, n-C18:0) + ATP -> ADP + H+ + 1,2-dioctadecanoyl-sn-glycerol 3-phosphate | cytosol | - | - | -
CDP-diacylglycerol synthetase (n-C18:0) | CTP + H+ + 1,2-dioctadecanoyl-sn-glycerol 3-phosphate -> CDP-1,2-dioctadecanoylglycerol + Diphosphate | cytosol | 2.7.7.41 | Sporosarcina_sp._MAG_01__testmultiplegenomes.RAST.CDS.1349 | -
Phosphatidylglycerol synthase (n-C18:0) | CDP-1,2-dioctadecanoylglycerol + Glycerol 3-phosphate -> CMP + H+ + Phosphatidylglycerophosphate (dioctadecanoyl, n-C18:0) | cytosol | 2.7.8.5 | Sporosarcina_sp._MAG_01__testmultiplegenomes.RAST.CDS.2273 | -
phosphatidylglycerol phosphate phosphatase (n-C18:0) | H2O + Phosphatidylglycerophosphate (dioctadecanoyl, n-C18:0) -> Phosphatidylglycerol (dioctadecanoyl, n-C18:0) + phosphate | cytosol | 3.1.3.27 | - | -
stearoyl-cardiolipin synthase | 2 Phosphatidylglycerol (dioctadecanoyl, n-C18:0) <-> cardiolipin (tetraoctadecanoyl, n-C18:0) + Glycerol | cytosol | - | - | -
Glycerol Kinase | ATP + Glycerol -> ADP + Glycerol 3-phosphate + H+ | cytosol | 2.7.1.30 | Sporosarcina_sp._MAG_01__testmultiplegenomes.RAST.CDS.881 | -
glycerol-3-phosphate acyltransferase (C12:0) | Dodecanoyl-ACP (n-C12:0ACP) + Glycerol 3-phosphate -> 1-acyl-sn-glycerol 3-phosphate(2-) + acyl carrier protein | cytosol | 2.3.1.15 | Sporosarcina_sp._MAG_01__testmultiplegenomes.RAST.CDS.1007 | -
Lysophospholipase L1 (2-acylglycerophosphotidate, n-C12:0) | 1-acyl-sn-glycerol 3-phosphate(2-) + H2O -> laurate + Glycerol 3-phosphate + H+ | cytosol | - | Sporosarcina_sp._MAG_01__testmultiplegenomes.RAST.CDS.2285 | -
glycerol-3-phosphate acyltransferase (C14:1) | Glycerol 3-phosphate + cis-tetradec-7-enoyl-[acyl-carrier protein] (n-C14:1) -> 1-tetradec-7-enoyl-sn-glycerol 3-phosphate + acyl carrier protein | cytosol | 2.3.1.15 | Sporosarcina_sp._MAG_01__testmultiplegenomes.RAST.CDS.1007 | -
Lysophospholipase L1 (2-acylglycerophosphotidate, n-C14:1) | 1-tetradec-7-enoyl-sn-glycerol 3-phosphate + H2O -> Glycerol 3-phosphate + H+ + tetradecenoate (n-C14:1) | cytosol | - | Sporosarcina_sp._MAG_01__testmultiplegenomes.RAST.CDS.2285 | -
glycerol-3-phosphate acyltransferase (C16:0) | Glycerol 3-phosphate + Palmitoyl-ACP (n-C16:0ACP) -> 1-hexadecanoyl-sn-glycerol 3-phosphate + acyl carrier protein | cytosol | 2.3.1.15 | Sporosarcina_sp._MAG_01__testmultiplegenomes.RAST.CDS.1007 | -
Lysophospholipase L1 (2-acylglycerophosphotidate, n-C16:0) | 1-hexadecanoyl-sn-glycerol 3-phosphate + H2O -> Glycerol 3-phosphate + H+ + Hexadecanoate (n-C16:0) | cytosol | - | Sporosarcina_sp._MAG_01__testmultiplegenomes.RAST.CDS.2285 | -
Glycerol-3-Phosphate Dehydrogenase (NAD) | Glycerol 3-phosphate + NAD+ <-> Dihydroxyacetone phosphate + H+ + NADH | cytosol | 1.1.1.8, 1.1.1.94 | Sporosarcina_sp._MAG_01__testmultiplegenomes.RAST.CDS.1779 | -
glycerol-3-phosphate dehydrogenase (NADP) | Glycerol 3-phosphate + NADP+ -> Dihydroxyacetone phosphate + H+ + NADPH | cytosol | 1.1.1.94 | Sporosarcina_sp._MAG_01__testmultiplegenomes.RAST.CDS.1779 | -
glycerol-3-phosphate dehydrogenase (ubiquinone-8) | Glycerol 3-phosphate + Ubiquinone-8 -> Dihydroxyacetone phosphate + Ubiquinol-8 | cytosol | - | Sporosarcina_sp._MAG_01__testmultiplegenomes.RAST.CDS.879 or Sporosarcina_sp._MAG_01__testmultiplegenomes.RAST.CDS.977 or Sporosarcina_sp._MAG_01__testmultiplegenomes.RAST.CDS.1613 or Sporosarcina_sp._MAG_01__testmultiplegenomes.RAST.CDS.2284 | -
glycerol-3-phosphate dehydrogenase (menaquinone-8) | Glycerol 3-phosphate + Menaquinone 8 -> Dihydroxyacetone phosphate + Menaquinol 8 | cytosol | - | Sporosarcina_sp._MAG_01__testmultiplegenomes.RAST.CDS.2284 or Sporosarcina_sp._MAG_01__testmultiplegenomes.RAST.CDS.977 or Sporosarcina_sp._MAG_01__testmultiplegenomes.RAST.CDS.879 or Sporosarcina_sp._MAG_01__testmultiplegenomes.RAST.CDS.1613 | -
glycerol-3-phosphate dehydrogenase (demethylmenaquinone-8) | 2-Demethylmenaquinone 8 + Glycerol 3-phosphate -> 2-Demethylmenaquinol 8 + Dihydroxyacetone phosphate | cytosol | 1.1.99.5 | Sporosarcina_sp._MAG_01__testmultiplegenomes.RAST.CDS.977 or Sporosarcina_sp._MAG_01__testmultiplegenomes.RAST.CDS.879 or Sporosarcina_sp._MAG_01__testmultiplegenomes.RAST.CDS.1613 or Sporosarcina_sp._MAG_01__testmultiplegenomes.RAST.CDS.2284 | -
glycerol 3 phosphate dehydrogenase FAD irreversible | FAD + Glycerol 3-phosphate -> Dihydroxyacetone phosphate + FADH2 | cytosol | - | Sporosarcina_sp._MAG_01__testmultiplegenomes.RAST.CDS.977 or Sporosarcina_sp._MAG_01__testmultiplegenomes.RAST.CDS.879 or Sporosarcina_sp._MAG_01__testmultiplegenomes.RAST.CDS.1613 or Sporosarcina_sp._MAG_01__testmultiplegenomes.RAST.CDS.2284 | -
Phosphatidylglycerol synthase (n-C12:0) | CDP-1,2-didodecanoylglycerol + Glycerol 3-phosphate -> CMP + H+ + Phosphatidylglycerophosphate (didodecanoyl, n-C12:0) | cytosol | 2.7.8.5 | Sporosarcina_sp._MAG_01__testmultiplegenomes.RAST.CDS.2273 | -
Phosphatidylglycerol synthase (n-C14:1) | CDP-1,2-ditetradec-7-enoylglycerol + Glycerol 3-phosphate -> CMP + H+ + Phosphatidylglycerophosphate (ditetradec-7-enoyl, n-C14:1) | cytosol | - | Sporosarcina_sp._MAG_01__testmultiplegenomes.RAST.CDS.2273 | -
Phosphatidylglycerol synthase (n-C16:0) | CDP-1,2-dihexadecanoylglycerol + Glycerol 3-phosphate -> CMP + H+ + Phosphatidylglycerophosphate (dihexadecanoyl, n-C16:0) | cytosol | 2.7.8.5 | Sporosarcina_sp._MAG_01__testmultiplegenomes.RAST.CDS.2273 | -
Phosphatidylglycerol synthase (n-C16:1) | CDP-1,2-dihexadec-9-enoylglycerol + Glycerol 3-phosphate -> CMP + H+ + Phosphatidylglycerophosphate (dihexadec-9-enoyl, n-C16:1) | cytosol | 2.7.8.5 | Sporosarcina_sp._MAG_01__testmultiplegenomes.RAST.CDS.2273 | -
anteisopentadecanoyl-CDPdiacylglycerolsn-glycerol-3-phosphate 3-phosphatidyltransferase | CDP-1,2-dianteisopentadecanoylglycerol (12-methyl-tetradecanoyl, anteiso-C15) + Glycerol 3-phosphate -> CMP + H+ + Phosphatidylglycerophosphate (12-methyl-tetradecanoyl, anteiso-C15) | cytosol | - | Sporosarcina_sp._MAG_01__testmultiplegenomes.RAST.CDS.2273 | -
anteisoheptadecanoyl-CDPdiacylglycerolsn-glycerol-3-phosphate 3-phosphatidyltransferase | CDP-1,2-dianteisoheptadecanoylglycerol (14-methyl-hexadecanoyl, anteiso-C17) + Glycerol 3-phosphate -> CMP + H+ + Phosphatidylglycerophosphate (14-methyl-hexadecanoyl, anteiso-C17) | cytosol | - | Sporosarcina_sp._MAG_01__testmultiplegenomes.RAST.CDS.2273 | -
isotetradecanoyl-CDPdiacylglycerolsn-glycerol-3-phosphate 3-phosphatidyltransferase | CDP-1,2-diisotetradecanoylglycerol (12-methyl-tridecanoyl, iso-C14) + Glycerol 3-phosphate -> CMP + H+ + Phosphatidylglycerophosphate (12-methyltridecanoyl, iso-C14) | cytosol | - | Sporosarcina_sp._MAG_01__testmultiplegenomes.RAST.CDS.2273 | -
isopentadecanoyl-CDPdiacylglycerolsn-glycerol-3-phosphate 3-phosphatidyltransferase | CDP-1,2-diisopentadecanoylglycerol (13-methyl-tetradecanoyl, iso-C15) + Glycerol 3-phosphate -> CMP + H+ + Phosphatidylglycerophosphate (13-methyltetradecanoyl, iso-C15) | cytosol | - | Sporosarcina_sp._MAG_01__testmultiplegenomes.RAST.CDS.2273 | -
isohexadecanoyl-CDPdiacylglycerolsn-glycerol-3-phosphate 3-phosphatidyltransferase | CDP-1,2-diisohexadecanoylglycerol (14-methyl-pentadecanoyl, iso-C16) + Glycerol 3-phosphate -> CMP + H+ + Phosphatidylglycerophosphate (14-methylpentadecanoyl, iso-C16) | cytosol | - | Sporosarcina_sp._MAG_01__testmultiplegenomes.RAST.CDS.2273 | -
isoheptadecanoyl-CDPdiacylglycerolsn-glycerol-3-phosphate 3-phosphatidyltransferase | CDP-1,2-diisoheptadecanoylglycerol (15-methyl-hexadecanoyl, iso-C17) + Glycerol 3-phosphate -> CMP + H+ + Phosphatidylglycerophosphate (15-methyl-hexadecanoyl, iso-C17) | cytosol | - | Sporosarcina_sp._MAG_01__testmultiplegenomes.RAST.CDS.2273 | -
Phosphatidylserine syntase (n-C18:0) | CDP-1,2-dioctadecanoylglycerol + L-serine -> CMP + H+ + phosphatidylserine (dioctadecanoyl, n-C18:0) | cytosol | 2.7.8.8 | Sporosarcina_sp._MAG_01__testmultiplegenomes.RAST.CDS.475 | -
Phosphatidylserine decarboxylase (n-C18:0) | H+ + phosphatidylserine (dioctadecanoyl, n-C18:0) -> CO2 + phosphatidylethanolamine (dioctadecanoyl, n-C18:0) | cytosol | 4.1.1.65 | Sporosarcina_sp._MAG_01__testmultiplegenomes.RAST.CDS.473 | -
CDP-diacylglycerol synthetase (n-C12:0) | CTP + H+ + 1,2-didodecanoyl-sn-glycerol 3-phosphate -> CDP-1,2-didodecanoylglycerol + Diphosphate | cytosol | 2.7.7.41 | Sporosarcina_sp._MAG_01__testmultiplegenomes.RAST.CDS.1349 | -
Phosphatidylserine syntase (n-C12:0) | CDP-1,2-didodecanoylglycerol + L-serine -> CMP + H+ + phosphatidylserine (didodecanoyl, n-C12:0) | cytosol | 2.7.8.8 | Sporosarcina_sp._MAG_01__testmultiplegenomes.RAST.CDS.475 | -
Phosphatidylserine decarboxylase (n-C12:0) | H+ + phosphatidylserine (didodecanoyl, n-C12:0) -> CO2 + phosphatidylethanolamine (didodecanoyl, n-C12:0) | cytosol | 4.1.1.65 | Sporosarcina_sp._MAG_01__testmultiplegenomes.RAST.CDS.473 | -
CDP-diacylglycerol synthetase (n-C14:1) | CTP + H+ + 1,2-ditetradec-7-enoyl-sn-glycerol 3-phosphate -> CDP-1,2-ditetradec-7-enoylglycerol + Diphosphate | cytosol | 2.7.7.41 | Sporosarcina_sp._MAG_01__testmultiplegenomes.RAST.CDS.1349 | -
Phosphatidylserine syntase (n-C14:1) | CDP-1,2-ditetradec-7-enoylglycerol + L-serine -> CMP + H+ + phosphatidylserine (ditetradec-7-enoyl, n-C14:1) | cytosol | - | Sporosarcina_sp._MAG_01__testmultiplegenomes.RAST.CDS.475 | -
Phosphatidylserine decarboxylase (n-C14:1) | H+ + phosphatidylserine (ditetradec-7-enoyl, n-C14:1) -> CO2 + phosphatidylethanolamine (ditetradec-7-enoyl, n-C14:1) | cytosol | - | Sporosarcina_sp._MAG_01__testmultiplegenomes.RAST.CDS.473 | -
CDP-diacylglycerol synthetase (n-C16:0) | CTP + H+ + 1,2-dihexadecanoyl-sn-glycerol 3-phosphate -> CDP-1,2-dihexadecanoylglycerol + Diphosphate | cytosol | 2.7.7.41 | Sporosarcina_sp._MAG_01__testmultiplegenomes.RAST.CDS.1349 | -
Phosphatidylserine syntase (n-C16:0) | CDP-1,2-dihexadecanoylglycerol + L-serine -> CMP + H+ + phosphatidylserine (dihexadecanoyl, n-C16:0) | cytosol | 2.7.8.8 | Sporosarcina_sp._MAG_01__testmultiplegenomes.RAST.CDS.475 | -
Phosphatidylserine decarboxylase (n-C16:0) | H+ + phosphatidylserine (dihexadecanoyl, n-C16:0) -> CO2 + phosphatidylethanolamine (dihexadecanoyl, n-C16:0) | cytosol | 4.1.1.65 | Sporosarcina_sp._MAG_01__testmultiplegenomes.RAST.CDS.473 | -
CDP-diacylglycerol synthetase (n-C16:1) | CTP + H+ + 1,2-dihexadec-9-enoyl-sn-glycerol 3-phosphate -> CDP-1,2-dihexadec-9-enoylglycerol + Diphosphate | cytosol | 2.7.7.41 | Sporosarcina_sp._MAG_01__testmultiplegenomes.RAST.CDS.1349 | -
Phosphatidylserine syntase (n-C16:1) | CDP-1,2-dihexadec-9-enoylglycerol + L-serine -> CMP + H+ + phosphatidylserine (dihexadec-9-enoyl, n-C16:1) | cytosol | 2.7.8.8 | Sporosarcina_sp._MAG_01__testmultiplegenomes.RAST.CDS.475 | -
Phosphatidylserine decarboxylase (n-C16:1) | H+ + phosphatidylserine (dihexadec-9-enoyl, n-C16:1) -> CO2 + phosphatidylethanolamine (dihexadec-9enoyl, n-C16:1) | cytosol | 4.1.1.65 | Sporosarcina_sp._MAG_01__testmultiplegenomes.RAST.CDS.473 | -
anteisopentadecanoyl-phosphatidate cytidylyltransferase | CTP + H+ + 1,2-dianteisopentadecanoyl-sn-glycerol 3-phosphate (12-methyl-tetradecanoyl, anteiso-C15) -> CDP-1,2-dianteisopentadecanoylglycerol (12-methyl-tetradecanoyl, anteiso-C15) + Diphosphate | cytosol | - | Sporosarcina_sp._MAG_01__testmultiplegenomes.RAST.CDS.1349 | -
anteisopentadecanoyl-CDPdiacylglycerol-serine O-phosphatidyltransferase | CDP-1,2-dianteisopentadecanoylglycerol (12-methyl-tetradecanoyl, anteiso-C15) + L-serine -> CMP + H+ + Phosphatidylserine (12-methyl-tetradecanoyl, anteiso-C15) | cytosol | - | Sporosarcina_sp._MAG_01__testmultiplegenomes.RAST.CDS.475 | -
anteisopentadecanoyl-phosphatidylserine decarboxylase | H+ + Phosphatidylserine (12-methyl-tetradecanoyl, anteiso-C15) -> CO2 + Phosphatidylethanolamine (12-methyl-tetradecanoyl, anteiso-C15) | cytosol | - | Sporosarcina_sp._MAG_01__testmultiplegenomes.RAST.CDS.473 | -
anteisoheptadecanoyl-phosphatidate cytidylyltransferase | CTP + H+ + 1,2-dianteisoheptadecanoyl-sn-glycerol 3-phosphate (14-methyl-hexadecanoyl, anteiso-C17) -> CDP-1,2-dianteisoheptadecanoylglycerol (14-methyl-hexadecanoyl, anteiso-C17) + Diphosphate | cytosol | - | Sporosarcina_sp._MAG_01__testmultiplegenomes.RAST.CDS.1349 | -
anteisoheptadecanoyl-CDPdiacylglycerol-serine O-phosphatidyltransferase | CDP-1,2-dianteisoheptadecanoylglycerol (14-methyl-hexadecanoyl, anteiso-C17) + L-serine -> CMP + H+ + Phosphatidylserine (14-methyl-hexadecanoyl, anteiso-C17) | cytosol | - | Sporosarcina_sp._MAG_01__testmultiplegenomes.RAST.CDS.475 | -
anteisoheptadecanoyl-phosphatidylserine decarboxylase | H+ + Phosphatidylserine (14-methyl-hexadecanoyl, anteiso-C17) -> CO2 + Phosphatidylethanolamine (14-methyl-hexadecanoyl, anteiso-C17) | cytosol | - | Sporosarcina_sp._MAG_01__testmultiplegenomes.RAST.CDS.473 | -
isotetradecanoyl-phosphatidate cytidylyltransferase | CTP + H+ + 1,2-diisotetradecanoyl-sn-glycerol 3-phosphate (12-methyl-tridecanoyl, iso-C14) -> CDP-1,2-diisotetradecanoylglycerol (12-methyl-tridecanoyl, iso-C14) + Diphosphate | cytosol | - | Sporosarcina_sp._MAG_01__testmultiplegenomes.RAST.CDS.1349 | -
isotetradecanoyl-CDPdiacylglycerol-serine O-phosphatidyltransferase | CDP-1,2-diisotetradecanoylglycerol (12-methyl-tridecanoyl, iso-C14) + L-serine -> CMP + H+ + Phosphatidylserine (12-methyl-tridecanoyl, iso-C14) | cytosol | - | Sporosarcina_sp._MAG_01__testmultiplegenomes.RAST.CDS.475 | -
isotetradecanoyl-phosphatidylserine decarboxylase | H+ + Phosphatidylserine (12-methyl-tridecanoyl, iso-C14) -> CO2 + Phosphatidylethanolamine (12-methyl-tridecanoyl, iso-C14) | cytosol | - | Sporosarcina_sp._MAG_01__testmultiplegenomes.RAST.CDS.473 | -
isopentadecanoyl-phosphatidate cytidylyltransferase | CTP + H+ + 1,2-diisopentadecanoyl-sn-glycerol 3-phosphate (13-methyl-tetradecanoyl, iso-C15) -> CDP-1,2-diisopentadecanoylglycerol (13-methyl-tetradecanoyl, iso-C15) + Diphosphate | cytosol | - | Sporosarcina_sp._MAG_01__testmultiplegenomes.RAST.CDS.1349 | -
isopentadecanoyl-CDPdiacylglycerol-serine O-phosphatidyltransferase | CDP-1,2-diisopentadecanoylglycerol (13-methyl-tetradecanoyl, iso-C15) + L-serine -> CMP + H+ + Phosphatidylserine (13-methyl-tetradecanoyl, iso-C15) | cytosol | - | Sporosarcina_sp._MAG_01__testmultiplegenomes.RAST.CDS.475 | -
isopentadecanoyl-phosphatidylserine decarboxylase | H+ + Phosphatidylserine (13-methyl-tetradecanoyl, iso-C15) -> CO2 + Phosphatidylethanolamine (13-methyl-tetradecanoyl, iso-C15) | cytosol | - | Sporosarcina_sp._MAG_01__testmultiplegenomes.RAST.CDS.473 | -
isohexadecanoyl-phosphatidate cytidylyltransferase | CTP + H+ + 1,2-diisohexadecanoyl-sn-glycerol 3-phosphate (14-methyl-pentadecanoyl, iso-C16) -> CDP-1,2-diisohexadecanoylglycerol (14-methyl-pentadecanoyl, iso-C16) + Diphosphate | cytosol | - | Sporosarcina_sp._MAG_01__testmultiplegenomes.RAST.CDS.1349 | -
isohexadecanoyl-CDPdiacylglycerol-serine O-phosphatidyltransferase | CDP-1,2-diisohexadecanoylglycerol (14-methyl-pentadecanoyl, iso-C16) + L-serine -> CMP + H+ + Phosphatidylserine (14-methyl-pentadecanoyl, iso-C16) | cytosol | - | Sporosarcina_sp._MAG_01__testmultiplegenomes.RAST.CDS.475 | -
isohexadecanoyl-phosphatidylserine decarboxylase | H+ + Phosphatidylserine (14-methyl-pentadecanoyl, iso-C16) -> CO2 + Phosphatidylethanolamine (14-methyl-pentadecanoyl, iso-C16) | cytosol | - | Sporosarcina_sp._MAG_01__testmultiplegenomes.RAST.CDS.473 | -
isoheptadecanoyl-phosphatidate cytidylyltransferase | CTP + H+ + 1,2-diisoheptadecanoyl-sn-glycerol 3-phosphate (15-methyl-hexadecanoyl, iso-C17) -> CDP-1,2-diisoheptadecanoylglycerol (15-methyl-hexadecanoyl, iso-C17) + Diphosphate | cytosol | - | Sporosarcina_sp._MAG_01__testmultiplegenomes.RAST.CDS.1349 | -
isoheptadecanoyl-CDPdiacylglycerol-serine O-phosphatidyltransferase | CDP-1,2-diisoheptadecanoylglycerol (15-methyl-hexadecanoyl, iso-C17) + L-serine -> CMP + H+ + Phosphatidylserine (15-methyl-hexadecanoyl, iso-C17) | cytosol | - | Sporosarcina_sp._MAG_01__testmultiplegenomes.RAST.CDS.475 | -
isoheptadecanoyl-phosphatidylserine decarboxylase | H+ + Phosphatidylserine (15-methyl-hexadecanoyl, iso-C17) -> CO2 + Phosphatidylethanolamine (15-methyl-hexadecanoyl, iso-C17) | cytosol | - | Sporosarcina_sp._MAG_01__testmultiplegenomes.RAST.CDS.473 | -
Glycerophosphodiester Phosphodiesterase (Glycerophosphocholine) | sn-Glycero-3-phosphocholine + H2O -> Choline + Glycerol 3-phosphate + H+ | cytosol | 3.1.4.2, 3.1.4.46 | Sporosarcina_sp._MAG_01__testmultiplegenomes.RAST.CDS.1120 or Sporosarcina_sp._MAG_01__testmultiplegenomes.RAST.CDS.213 or Sporosarcina_sp._MAG_01__testmultiplegenomes.RAST.CDS.1426 | -
Glycerophosphodiester phosphodiesterase (Glycerophosphoserine) | Glycerophosphoserine + H2O -> Glycerol 3-phosphate + H+ + L-serine | cytosol | 3.1.4.46 | Sporosarcina_sp._MAG_01__testmultiplegenomes.RAST.CDS.1120 or Sporosarcina_sp._MAG_01__testmultiplegenomes.RAST.CDS.213 or Sporosarcina_sp._MAG_01__testmultiplegenomes.RAST.CDS.1426 | -
Lysophospholipase L1 (2-acylglycerophosphotidate, n-C14:0) | 1-tetradecanoyl-sn-glycerol 3-phosphate + H2O -> Glycerol 3-phosphate + H+ + tetradecanoate (n-C14:0) | cytosol | - | Sporosarcina_sp._MAG_01__testmultiplegenomes.RAST.CDS.2285 | -
Lysophospholipase L1 (2-acylglycerophosphotidate, n-C16:1) | 1-hexadec-9-enoyl-sn-glycerol 3-phosphate + H2O -> Glycerol 3-phosphate + H+ + Hexadecenoate (n-C16:1) | cytosol | - | Sporosarcina_sp._MAG_01__testmultiplegenomes.RAST.CDS.2285 | -
Lysophospholipase L1 (2-acylglycerophosphotidate, n-C18:0) | 1-octadecanoyl-sn-glycerol 3-phosphate + H2O -> Glycerol 3-phosphate + H+ + octadecanoate (n-C18:0) | cytosol | - | Sporosarcina_sp._MAG_01__testmultiplegenomes.RAST.CDS.2285 | -
Lysophospholipase L1 (2-acylglycerophosphotidate, n-C18:1) | 1-octadec-11-enoyl-sn-glycerol 3-phosphate + H2O -> Glycerol 3-phosphate + H+ + octadecenoate (n-C18:1) | cytosol | - | Sporosarcina_sp._MAG_01__testmultiplegenomes.RAST.CDS.2285 | -
Lysophospholipase L1 (2-acylglycerophosphoethanolamine, n-C12:0) | 1-Acyl-sn-glycero-3-phosphoethanolamine (n-C12:0) + H2O -> laurate + sn-Glycero-3-phosphoethanolamine + H+ | cytosol | - | Sporosarcina_sp._MAG_01__testmultiplegenomes.RAST.CDS.2285 | -
Glycerophosphodiester phosphodiesterase (Glycerophosphoethanolamine) | sn-Glycero-3-phosphoethanolamine + H2O -> Ethanolamine + Glycerol 3-phosphate + H+ | cytosol | 3.1.4.2, 3.1.4.46 | Sporosarcina_sp._MAG_01__testmultiplegenomes.RAST.CDS.1426 or Sporosarcina_sp._MAG_01__testmultiplegenomes.RAST.CDS.213 or Sporosarcina_sp._MAG_01__testmultiplegenomes.RAST.CDS.1120 | -
Lysophospholipase L1 (2-acylglycerophosphoethanolamine, n-C14:0) | 1-Acyl-sn-glycero-3-phosphoethanolamine (n-C14:0) + H2O -> sn-Glycero-3-phosphoethanolamine + H+ + tetradecanoate (n-C14:0) | cytosol | - | Sporosarcina_sp._MAG_01__testmultiplegenomes.RAST.CDS.2285 | -
Lysophospholipase L1 (2-acylglycerophosphoethanolamine, n-C14:1) | 1-Acyl-sn-glycero-3-phosphoethanolamine (n-C14:1) + H2O -> sn-Glycero-3-phosphoethanolamine + H+ + tetradecenoate (n-C14:1) | cytosol | - | Sporosarcina_sp._MAG_01__testmultiplegenomes.RAST.CDS.2285 | -
Lysophospholipase L1 (2-acylglycerophosphoethanolamine, n-C16:0) | 1-Acyl-sn-glycero-3-phosphoethanolamine (n-C16:0) + H2O -> sn-Glycero-3-phosphoethanolamine + H+ + Hexadecanoate (n-C16:0) | cytosol | - | Sporosarcina_sp._MAG_01__testmultiplegenomes.RAST.CDS.2285 | -
Lysophospholipase L1 (2-acylglycerophosphoethanolamine, n-C16:1) | 1-Acyl-sn-glycero-3-phosphoethanolamine (n-C16:1) + H2O -> sn-Glycero-3-phosphoethanolamine + H+ + Hexadecenoate (n-C16:1) | cytosol | - | Sporosarcina_sp._MAG_01__testmultiplegenomes.RAST.CDS.2285 | -
Lysophospholipase L1 (2-acylglycerophosphoglycerol, n-C12:0) | 1-Acyl-sn-glycero-3-phosphoglycerol (n-C12:0) + H2O -> laurate + Glycerophosphoglycerol + H+ | cytosol | - | Sporosarcina_sp._MAG_01__testmultiplegenomes.RAST.CDS.2285 | -
Glycerophosphodiester phosphodiesterase (Glycerophosphoglycerol) | Glycerophosphoglycerol + H2O -> Glycerol 3-phosphate + Glycerol + H+ | cytosol | 3.1.4.46 | Sporosarcina_sp._MAG_01__testmultiplegenomes.RAST.CDS.1120 or Sporosarcina_sp._MAG_01__testmultiplegenomes.RAST.CDS.213 or Sporosarcina_sp._MAG_01__testmultiplegenomes.RAST.CDS.1426 | -
Lysophospholipase L1 (2-acylglycerophosphoglycerol, n-C14:0) | 1-Acyl-sn-glycero-3-phosphoglycerol (n-C14:0) + H2O -> Glycerophosphoglycerol + H+ + tetradecanoate (n-C14:0) | cytosol | - | Sporosarcina_sp._MAG_01__testmultiplegenomes.RAST.CDS.2285 | -
Lysophospholipase L1 (2-acylglycerophosphoglycerol, n-C14:1) | 1-Acyl-sn-glycero-3-phosphoglycerol (n-C14:1) + H2O -> Glycerophosphoglycerol + H+ + tetradecenoate (n-C14:1) | cytosol | - | Sporosarcina_sp._MAG_01__testmultiplegenomes.RAST.CDS.2285 | -
Lysophospholipase L1 (2-acylglycerophosphoglycerol, n-C16:0) | 1-Acyl-sn-glycero-3-phosphoglycerol (n-C16:0) + H2O -> Glycerophosphoglycerol + H+ + Hexadecanoate (n-C16:0) | cytosol | - | Sporosarcina_sp._MAG_01__testmultiplegenomes.RAST.CDS.2285 | -
Lysophospholipase L1 (2-acylglycerophosphoglycerol, n-C16:1) | 1-Acyl-sn-glycero-3-phosphoglycerol (n-C16:1) + H2O -> Glycerophosphoglycerol + H+ + Hexadecenoate (n-C16:1) | cytosol | - | Sporosarcina_sp._MAG_01__testmultiplegenomes.RAST.CDS.2285 | -
Lysophospholipase L1 (2-acylglycerophosphoglycerol, n-C18:0) | 1-Acyl-sn-glycero-3-phosphoglycerol (n-C18:0) + H2O -> Glycerophosphoglycerol + H+ + octadecanoate (n-C18:0) | cytosol | - | Sporosarcina_sp._MAG_01__testmultiplegenomes.RAST.CDS.2285 | -
Lysophospholipase L1 (2-acylglycerophosphoglycerol, n-C18:1) | 1-Acyl-sn-glycero-3-phosphoglycerol (n-C18:1) + H2O -> Glycerophosphoglycerol + H+ + octadecenoate (n-C18:1) | cytosol | - | Sporosarcina_sp._MAG_01__testmultiplegenomes.RAST.CDS.2285 | -
Lysophospholipase L2 (2-acylglycerophosphotidate, n-C12:0) | 2-dodecanoyl-sn-glycerol 3-phosphate + H2O -> laurate + Glycerol 3-phosphate + 2 H+ | cytosol | 3.1.1.5 | Sporosarcina_sp._MAG_01__testmultiplegenomes.RAST.CDS.2285 | -
Lysophospholipase L2 (2-acylglycerophosphotidate, n-C14:0) | 2-tetradecanoyl-sn-glycerol 3-phosphate + H2O -> Glycerol 3-phosphate + 2 H+ + tetradecanoate (n-C14:0) | cytosol | 3.1.1.5 | Sporosarcina_sp._MAG_01__testmultiplegenomes.RAST.CDS.2285 | -
Lysophospholipase L2 (2-acylglycerophosphotidate, n-C14:1) | 2-tetradec-7-enoyl-sn-glycerol 3-phosphate + H2O -> Glycerol 3-phosphate + 2 H+ + tetradecenoate (n-C14:1) | cytosol | 3.1.1.5 | Sporosarcina_sp._MAG_01__testmultiplegenomes.RAST.CDS.2285 | -
Lysophospholipase L2 (2-acylglycerophosphotidate, n-C16:0) | 2-hexadecanoyl-sn-glycerol 3-phosphate + H2O -> Glycerol 3-phosphate + 2 H+ + Hexadecanoate (n-C16:0) | cytosol | 3.1.1.5 | Sporosarcina_sp._MAG_01__testmultiplegenomes.RAST.CDS.2285 | -
Lysophospholipase L2 (2-acylglycerophosphotidate, n-C16:1) | 2-hexadec-9-enoyl-sn-glycerol 3-phosphate + H2O -> Glycerol 3-phosphate + 2 H+ + Hexadecenoate (n-C16:1) | cytosol | - | Sporosarcina_sp._MAG_01__testmultiplegenomes.RAST.CDS.2285 | -
Lysophospholipase L2 (2-acylglycerophosphotidate, n-C18:0) | 2-octadecanoyl-sn-glycerol 3-phosphate + H2O -> Glycerol 3-phosphate + 2 H+ + octadecanoate (n-C18:0) | cytosol | 3.1.1.5 | Sporosarcina_sp._MAG_01__testmultiplegenomes.RAST.CDS.2285 | -
Lysophospholipase L2 (2-acylglycerophosphotidate, n-C18:1) | 2-octadec-11-enoyl-sn-glycerol 3-phosphate + H2O -> Glycerol 3-phosphate + 2 H+ + octadecenoate (n-C18:1) | cytosol | - | Sporosarcina_sp._MAG_01__testmultiplegenomes.RAST.CDS.2285 | -
Lysophospholipase L2 (2-acylglycerophosphoethanolamine, n-C12:0) | 2-Acyl-sn-glycero-3-phosphoethanolamine (n-C12:0) + H2O -> laurate + sn-Glycero-3-phosphoethanolamine + H+ | cytosol | - | Sporosarcina_sp._MAG_01__testmultiplegenomes.RAST.CDS.2285 | -
Lysophospholipase L2 (2-acylglycerophosphoethanolamine, n-C14:0) | 2-Acyl-sn-glycero-3-phosphoethanolamine (n-C14:0) + H2O -> sn-Glycero-3-phosphoethanolamine + H+ + tetradecanoate (n-C14:0) | cytosol | - | Sporosarcina_sp._MAG_01__testmultiplegenomes.RAST.CDS.2285 | -
Lysophospholipase L2 (2-acylglycerophosphoethanolamine, n-C14:1) | 2-Acyl-sn-glycero-3-phosphoethanolamine (n-C14:1) + H2O -> sn-Glycero-3-phosphoethanolamine + H+ + tetradecenoate (n-C14:1) | cytosol | - | Sporosarcina_sp._MAG_01__testmultiplegenomes.RAST.CDS.2285 | -
Lysophospholipase L2 (2-acylglycerophosphoethanolamine, n-C16:0) | 2-Acyl-sn-glycero-3-phosphoethanolamine (n-C16:0) + H2O -> sn-Glycero-3-phosphoethanolamine + H+ + Hexadecanoate (n-C16:0) | cytosol | 3.1.1.5 | Sporosarcina_sp._MAG_01__testmultiplegenomes.RAST.CDS.2285 | -
Lysophospholipase L2 (2-acylglycerophosphoethanolamine, n-C16:1) | 2-Acyl-sn-glycero-3-phosphoethanolamine (n-C16:1) + H2O -> sn-Glycero-3-phosphoethanolamine + H+ + Hexadecenoate (n-C16:1) | cytosol | - | Sporosarcina_sp._MAG_01__testmultiplegenomes.RAST.CDS.2285 | -
Lysophospholipase L2 (2-acylglycerophosphoethanolamine, n-C18:0) | 2-Acyl-sn-glycero-3-phosphoethanolamine (n-C18:0) + H2O -> sn-Glycero-3-phosphoethanolamine + H+ + octadecanoate (n-C18:0) | cytosol | 3.1.1.5 | Sporosarcina_sp._MAG_01__testmultiplegenomes.RAST.CDS.2285 | -
Lysophospholipase L2 (2-acylglycerophosphoethanolamine, n-C18:1) | 2-Acyl-sn-glycero-3-phosphoethanolamine (n-C18:1) + H2O -> sn-Glycero-3-phosphoethanolamine + H+ + octadecenoate (n-C18:1) | cytosol | - | Sporosarcina_sp._MAG_01__testmultiplegenomes.RAST.CDS.2285 | -
Lysophospholipase L2 (2-acylglycerophosphoglycerol, n-C12:0) | 2-Acyl-sn-glycero-3-phosphoglycerol (n-C12:0) + H2O -> laurate + Glycerophosphoglycerol + H+ | cytosol | - | Sporosarcina_sp._MAG_01__testmultiplegenomes.RAST.CDS.2285 | -
Lysophospholipase L2 (2-acylglycerophosphoglycerol, n-C14:0) | 2-Acyl-sn-glycero-3-phosphoglycerol (n-C14:0) + H2O -> Glycerophosphoglycerol + H+ + tetradecanoate (n-C14:0) | cytosol | - | Sporosarcina_sp._MAG_01__testmultiplegenomes.RAST.CDS.2285 | -
Lysophospholipase L2 (2-acylglycerophosphoglycerol, n-C14:1) | 2-Acyl-sn-glycero-3-phosphoglycerol (n-C14:1) + H2O -> Glycerophosphoglycerol + H+ + tetradecenoate (n-C14:1) | cytosol | - | Sporosarcina_sp._MAG_01__testmultiplegenomes.RAST.CDS.2285 | -
Lysophospholipase L2 (2-acylglycerophosphoglycerol, n-C16:0) | 2-Acyl-sn-glycero-3-phosphoglycerol (n-C16:0) + H2O -> Glycerophosphoglycerol + H+ + Hexadecanoate (n-C16:0) | cytosol | - | Sporosarcina_sp._MAG_01__testmultiplegenomes.RAST.CDS.2285 | -
Lysophospholipase L2 (2-acylglycerophosphoglycerol, n-C16:1) | 2-Acyl-sn-glycero-3-phosphoglycerol (n-C16:1) + H2O -> Glycerophosphoglycerol + H+ + Hexadecenoate (n-C16:1) | cytosol | - | Sporosarcina_sp._MAG_01__testmultiplegenomes.RAST.CDS.2285 | -
Lysophospholipase L2 (2-acylglycerophosphoglycerol, n-C18:0) | 2-Acyl-sn-glycero-3-phosphoglycerol (n-C18:0) + H2O -> Glycerophosphoglycerol + H+ + octadecanoate (n-C18:0) | cytosol | - | Sporosarcina_sp._MAG_01__testmultiplegenomes.RAST.CDS.2285 | -
Lysophospholipase L2 (2-acylglycerophosphoglycerol, n-C18:1) | 2-Acyl-sn-glycero-3-phosphoglycerol (n-C18:1) + H2O -> Glycerophosphoglycerol + H+ + octadecenoate (n-C18:1) | cytosol | - | Sporosarcina_sp._MAG_01__testmultiplegenomes.RAST.CDS.2285 | -
Malonyl-ACP synthase | Acetoacetyl-ACP + CO2 + CoA -> Acetyl-CoA + H+ + Malonyl-[acyl-carrier protein] | cytosol | - | Sporosarcina_sp._MAG_01__testmultiplegenomes.RAST.CDS.1616 | -

Genes: Sporosarcina_sp._MAG_01__testmultiplegenomes.RAST.CDS.1776, Sporosarcina_sp._MAG_01__testmultiplegenomes.RAST.CDS.1349, Sporosarcina_sp._MAG_01__testmultiplegenomes.RAST.CDS.1007, Sporosarcina_sp._MAG_01__testmultiplegenomes.RAST.CDS.1779, Sporosarcina_sp._MAG_01__testmultiplegenomes.RAST.CDS.879, Sporosarcina_sp._MAG_01__testmultiplegenomes.RAST.CDS.977, Sporosarcina_sp._MAG_01__testmultiplegenomes.RAST.CDS.1613, Sporosarcina_sp._MAG_01__testmultiplegenomes.RAST.CDS.2284, Sporosarcina_sp._MAG_01__testmultiplegenomes.RAST.CDS.881, Sporosarcina_sp._MAG_01__testmultiplegenomes.RAST.CDS.1120, Sporosarcina_sp._MAG_01__testmultiplegenomes.RAST.CDS.213, Sporosarcina_sp._MAG_01__testmultiplegenomes.RAST.CDS.1426, Sporosarcina_sp._MAG_01__testmultiplegenomes.RAST.CDS.2285, Sporosarcina_sp._MAG_01__testmultiplegenomes.RAST.CDS.1616, Sporosarcina_sp._MAG_01__testmultiplegenomes.RAST.CDS.2273, Sporosarcina_sp._MAG_01__testmultiplegenomes.RAST.CDS.22, Sporosarcina_sp._MAG_01__testmultiplegenomes.RAST.CDS.1009, Sporosarcina_sp._MAG_01__testmultiplegenomes.RAST.CDS.473, Sporosarcina_sp._MAG_01__testmultiplegenomes.RAST.CDS.475

Subsystem: Glycerophospholipid metabolism